One subsystem of BiGGr 562_46737, a genome-scale metabolic model of Escherichia coli (genome 562.46737): 18 reactions and 20 genes.
The model file names no subsystems; reactions are grouped by the subsystem or pathway that their identifiers have in BiGG, VMH, KEGG or MetaCyc, so a group may be only a fragment of its pathway.

reaction | equation | compartment | EC | gene rule | PMID
L-threonine dehydrogenase | NAD(1-) + L-threonine zwitterion => L-2-amino-3-oxobutanoic acid + hydron + NADH(2-) | cytosol | 1.1.1.103 | BNDDDPBB_00181 or BNDDDPBB_00209 | -
glycine C-acetyltransferase | acetyl-CoA(4-) + glycine <=> L-2-amino-3-oxobutanoic acid + coenzyme A(4-) | cytosol | 2.3.1.29, 2.3.1.37 | BNDDDPBB_00180 | -
(S)-alpha-hydroxyglutarate dehydrogenase | (S)-2-hydroxyglutarate(2-) + NAD(1-) <=> 2-oxoglutarate(2-) + hydron + NADH(2-) | cytosol | 1.1.1.272, 1.1.1.399, 1.1.1. | BNDDDPBB_00901 | -
(R)-alpha-hydroxyglutarate dehydrogenase | NAD(1-) + (R)-2-hydroxyglutarate(2-) <=> 2-oxoglutarate(2-) + hydron + NADH(2-) | cytosol | - | BNDDDPBB_00901 | -
L-serine dehydrogenase | NADP(3-) + L-serine <=> L-3-oxoalanine zwitterion + hydron + NADPH(4-) | cytosol | 1.1.1.276 | BNDDDPBB_02653 | -
D-serine dehydrogenase | NADP(3-) + D-serine <=> L-3-oxoalanine zwitterion + hydron + NADPH(4-) | cytosol | - | BNDDDPBB_02653 | -
glycerate kinase | ATP(4-) + D-glycerate => 2-phosphonato-D-glycerate(3-) + ADP(3-) + hydron | cytosol | 2.7.1.165, 2.7.1.31 | BNDDDPBB_00693 | -
phospho-L-serine phosphatase (periplasmic) | H2O + O-phosphonato-L-serine(2-) => phosphate + L-serine | periplasm | 3.1.3.3 | BNDDDPBB_05014 or BNDDDPBB_04259 | -
sarcosine oxidase | H2O + dioxygen + sarcosine => formaldehyde + glycine + hydrogen peroxide | cytosol | 1.5.3.1 | BNDDDPBB_03277 | -
glycine hydroxymethyltransferase, reversible | L-serine + (6S)-5,6,7,8-tetrahydrofolate(2-) <=> glycine + H2O + (6R)-5,10-methylenetetrahydrofolate(2-) | cytosol | 2.1.2.1 | BNDDDPBB_01286 | -
4-hydroxy-L-threonine aldolase | 4-hydroxy-L-threonine <=> (Z)-1,2-ethenediol + glycine | cytosol | - | BNDDDPBB_03726 | -
N-methyltryptophan oxidase | 3-(1H-indol-3-yl)-2-(methylamino)propanoic acid + H2O + dioxygen => formaldehyde + hydrogen peroxide + L-tryptophan zwitterion | cytosol | 1.5.3.2 | BNDDDPBB_03277 | -
phosphoglycerate dehydrogenase | 3-phosphonato-D-glycerate(3-) + NAD(1-) => 3-phosphonatooxypyruvate(3-) + hydron + NADH(2-) | cytosol | 1.1.1.95 | BNDDDPBB_00901 | -
phosphoserine transaminase | 3-phosphonatooxypyruvate(3-) + L-glutamate(1-) => 2-oxoglutarate(2-) + O-phosphonato-L-serine(2-) | cytosol | 2.6.1.52 | BNDDDPBB_03691 | -
phosphoserine phosphatase (L-serine) | H2O + O-phosphonato-L-serine(2-) => phosphate + L-serine | cytosol | 3.1.3.3 | BNDDDPBB_04699 | -
L-serine deaminase | L-serine => ammonium + pyruvate | cytosol | 4.3.1.15, 4.3.1.17, 4.3.1.19 | BNDDDPBB_00703 or BNDDDPBB_02195 or BNDDDPBB_01035 or BNDDDPBB_00037 or BNDDDPBB_00698 | -
D-serine deaminase | D-serine => ammonium + pyruvate | cytosol | 4.3.1.18 | BNDDDPBB_01469 | -
S-2-hydroxyglutarate oxidase | (S)-2-hydroxyglutarate(2-) + dioxygen => 2-oxoglutarate(2-) + hydrogen peroxide | cytosol | - | BNDDDPBB_01179 | -

Genes: BNDDDPBB_00703, BNDDDPBB_02195, BNDDDPBB_01035, BNDDDPBB_00037, BNDDDPBB_00698, BNDDDPBB_00181, BNDDDPBB_00209, BNDDDPBB_01286, BNDDDPBB_00180, BNDDDPBB_00693, BNDDDPBB_03691, BNDDDPBB_04699, BNDDDPBB_00901, BNDDDPBB_05014, BNDDDPBB_04259, BNDDDPBB_03277, BNDDDPBB_01469, BNDDDPBB_02653, BNDDDPBB_01179, BNDDDPBB_03726

Subsystem: Glycine and Serine Metabolism